Metabolic pathways - Solea solea (common sole) (part 8 of 13)
KEGG pathway ssoe01100
Organism: Solea solea (common sole) (Eukaryotes > Animals > Fishes > other Teleostei)
Projected from a reference pathway through KEGG orthologs, so not all of it need apply to this organism.

Further reactions:
2-Methylpropanoyl-CoA <=> 2-Methylprop-2-enoyl-CoA. 2-Methylpropanoyl-CoA + Acceptor <=> 2-Methylprop-2-enoyl-CoA + Reduced acceptor (R02661, EC 1.3.8.1, 1.3.8.5, 1.3.8.7, 1.3.99.-). Catalysed by butyryl-CoA dehydrogenase: acads; acyl-CoA dehydrogenase: acadm; short-chain 2-methylacyl-CoA dehydrogenase: acadsb; isobutyryl-CoA dehydrogenase: acad8 (131463159).
2-Methylprop-2-enoyl-CoA <=> (S)-3-Hydroxyisobutyryl-CoA. 2-Methylprop-2-enoyl-CoA + H2O <=> (S)-3-Hydroxyisobutyryl-CoA (R04224, EC 4.2.1.17). Catalysed by enoyl-CoA hydratase: echs1; enoyl-CoA hydratase / 3-hydroxyacyl-CoA dehydrogenase / 3,2-trans-enoyl-CoA isomerase: ehhadh; enoyl-CoA hydratase / long-chain 3-hydroxyacyl-CoA dehydrogenase: hadhab.
(S)-3-Hydroxyisobutyryl-CoA <=> (S)-3-Hydroxyisobutyrate. (S)-3-Hydroxyisobutyryl-CoA + H2O <=> CoA + (S)-3-Hydroxyisobutyrate (R05064, EC 3.1.2.4). Catalysed by 3-hydroxyisobutyryl-CoA hydrolase: hibch.
(S)-3-Hydroxyisobutyrate <=> (S)-Methylmalonate semialdehyde. (S)-3-Hydroxyisobutyrate + NAD+ <=> (S)-Methylmalonate semialdehyde + NADH + H+ (R05066, EC 1.1.1.31). Catalysed by 3-hydroxyisobutyrate dehydrogenase: hibadha (131447023), hibadhb (131471961).
(S)-Methylmalonate semialdehyde <=> Propanoyl-CoA. (S)-Methylmalonate semialdehyde + CoA + NAD+ <=> Propanoyl-CoA + CO2 + NADH + H+ (R00935, EC 1.2.1.27). Catalysed by malonate-semialdehyde dehydrogenase (acetylating) / methylmalonate-semialdehyde dehydrogenase: aldh6a1.
(S)-Methylmalonate semialdehyde <=> Methylmalonate. (S)-Methylmalonate semialdehyde + NAD+ + H2O <=> Methylmalonate + NADH + H+ (R03869, EC 1.2.1.3). Catalysed by aldehyde dehydrogenase (NAD+): aldh3a2b, 131462663, 131462664, 131470878, aldh16a1; aldehyde dehydrogenase family 9 member A1: aldh9a1b, aldh9a1a.1; aldehyde dehydrogenase family 7 member A1: aldh7a1.
(S)-Methylmalonate semialdehyde <=> Methylmalonate. Methylmalonate + Hydrogen peroxide <=> (S)-Methylmalonate semialdehyde + Oxygen + H2O (R03871, EC 1.2.3.1). Catalysed by aldehyde oxidase: aox6.
(S)-Methylmalonate semialdehyde <=> L-3-Aminoisobutanoate. L-3-Aminoisobutanoate + 2-Oxoglutarate <=> (S)-Methylmalonate semialdehyde + L-Glutamate (R04188, EC 2.6.1.22). Catalysed by 4-aminobutyrate aminotransferase / (S)-3-amino-2-methylpropionate transaminase: abat.
2-Methylpropanoyl-CoA <=> [Dihydrolipoyllysine-residue (2-methylpropanoyl)transferase] S-(2-methylpropanoyl)dihydrolipoyllysine. 2-Methylpropanoyl-CoA + Enzyme N6-(dihydrolipoyl)lysine <=> CoA + [Dihydrolipoyllysine-residue (2-methylpropanoyl)transferase] S-(2-methylpropanoyl)dihydrolipoyllysine (R02662, EC 2.3.1.168). Catalysed by 2-oxoisovalerate dehydrogenase E2 component (dihydrolipoyl transacylase): dbt.
(9Z,12Z,15Z)-Octadecatrienoic acid <=> Phosphatidylcholine. Phosphatidylcholine + H2O <=> 1-Acyl-sn-glycero-3-phosphocholine + (9Z,12Z,15Z)-Octadecatrienoic acid (R07859, EC 3.1.1.4). Catalysed by secretory phospholipase A2: 131446064, 131446065, pla2g3 (131446369), 131446489, proca1 (131462542), 131464042, 131464044, 131464170, pla2g12a (131466680), 131467671, pla2g12b (131474443), pla2g10 (131474884); phospholipase B1, membrane-associated: 131443705, si:dkey-177p2.18 (131444034), plb1 (131445190), 131445337; cytosolic phospholipase A2: pla2g4ab (131465465), 131475123; calcium-independent phospholipase A2: pla2g6 (131466516); HRAS-like suppressor 3: 131444910, 131444964, 131444997, 131444998, plaat1l (131455262), 131472253, 131472786.
Phosphatidylcholine <=> Phosphatidate. Phosphatidylcholine + H2O <=> Phosphatidate + Choline (R01310, EC 3.1.4.4). Catalysed by phospholipase D1/2: pld1a (131444842), pld2 (131458080), pld1b (131462205); phospholipase D3/4: 131444531, pld3 (131463242), pld7 (131472099).
Phosphatidylcholine <=> Phosphatidylserine. Phosphatidylcholine + L-Serine <=> Phosphatidylserine + Choline (R07377). Catalysed by phosphatidylserine synthase 1: ptdss1b (131447198), ptdss1a (131470882).
(9Z,12Z,15Z)-Octadecatrienoic acid <=> Phosphatidylcholine. Phosphatidylcholine + H2O <=> 2-Acyl-sn-glycero-3-phosphocholine + (9Z,12Z,15Z)-Octadecatrienoic acid (R07860, EC 3.1.1.32). Catalysed by HRAS-like suppressor 3: 131444910, 131444964, 131444997, 131444998, plaat1l, 131472253, 131472786.
Phenylpyruvate <=> 2-Hydroxyphenylacetate. Phenylpyruvate + Oxygen <=> 2-Hydroxyphenylacetate + CO2 (R01372, EC 1.13.11.27). Catalysed by 4-hydroxyphenylpyruvate dioxygenase: hpda, hpdb.
Phenylpyruvate <=> 2-Hydroxy-3-phenylpropenoate (R01378, EC 5.3.2.1). Catalysed by phenylpyruvate tautomerase: mif (131472794).
L-Phenylalanine <=> Phenylpyruvate. L-Phenylalanine + H2O + Oxygen <=> Phenylpyruvate + Ammonia + Hydrogen peroxide (R00689, EC 1.4.3.2). Catalysed by L-amino-acid oxidase: 131456808, il4i1.
Phenylacetic acid <=> Phenylacetaldehyde. Phenylacetaldehyde + NAD+ + H2O <=> Phenylacetic acid + NADH + H+ (R02536, EC 1.2.1.5). Catalysed by aldehyde dehydrogenase (NAD(P)+): aldh3b4, aldh3b1.
Phenylacetic acid <=> Phenylacetaldehyde. Phenylacetaldehyde + NADP+ + H2O <=> Phenylacetic acid + NADPH + H+ (R02537, EC 1.2.1.5). Catalysed by aldehyde dehydrogenase (NAD(P)+): aldh3b4, aldh3b1.
3-Fumarylpyruvate <=> Fumarate + Pyruvate. 3-Fumarylpyruvate + H2O <=> Fumarate + Pyruvate (R01085, EC 3.7.1.5). Catalysed by acylpyruvate hydrolase: fahd1 (131475945).
Gentisate aldehyde <=> 2,5-Dihydroxybenzoate. 2,5-Dihydroxybenzoate + Hydrogen peroxide <=> Gentisate aldehyde + Oxygen + H2O (R02657, EC 1.2.3.1). Catalysed by aldehyde oxidase: aox6.
L-Phenylalanine <=> Phenethylamine. L-Phenylalanine <=> Phenethylamine + CO2 (R00699, EC 4.1.1.28). Catalysed by aromatic-L-amino-acid/L-tryptophan decarboxylase: ddc.
L-Phenylalanine <=> L-Tyrosine. Tetrahydrobiopterin + L-Phenylalanine + Oxygen <=> Dihydrobiopterin + L-Tyrosine + H2O (R01795, EC 1.14.16.1). Catalysed by phenylalanine-4-hydroxylase: pah (131456469).
L-Tyrosine + 3,4-Dihydroxy-L-phenylalanine <=> Dopaquinone. 3,4-Dihydroxy-L-phenylalanine + L-Tyrosine + Oxygen <=> Dopaquinone + 3,4-Dihydroxy-L-phenylalanine + H2O (R02078, EC 1.14.18.1). Catalysed by tyrosinase: 131458039, tyr.
3-(4-Hydroxyphenyl)pyruvate <=> 2-Hydroxy-3-(4-hydroxyphenyl)propenoate (R03342, EC 5.3.2.1). Catalysed by phenylpyruvate tautomerase: mif.
4-Hydroxyphenylacetaldehyde <=> 4-Hydroxyphenylacetate. 4-Hydroxyphenylacetaldehyde + NAD+ + H2O <=> 4-Hydroxyphenylacetate + NADH + H+ (R02695, EC 1.2.1.5). Catalysed by aldehyde dehydrogenase (NAD(P)+): aldh3b4, aldh3b1.
4-Hydroxyphenylacetaldehyde <=> 4-Hydroxyphenylacetate. 4-Hydroxyphenylacetaldehyde + NADP+ + H2O <=> 4-Hydroxyphenylacetate + NADPH + H+ (R02697, EC 1.2.1.5). Catalysed by aldehyde dehydrogenase (NAD(P)+): aldh3b4, aldh3b1.
Mandelonitrile <=> Prunasin. Prunasin + H2O <=> Mandelonitrile + D-Glucose (R02558, EC 3.2.1.21). Catalysed by beta-glucosidase: gba3 (131455761).
Prunasin <=> Amygdalin. Prunasin + D-Glucose <=> Amygdalin + H2O (R02985, EC 3.2.1.21). Catalysed by beta-glucosidase: gba3.
Quercetin <=> Isoquercitrin. Isoquercitrin + H2O <=> Quercetin + beta-D-Glucose (R13065, EC 3.2.1.21). Catalysed by beta-glucosidase: gba3.
4-Coumaryl alcohol <=> p-Hydroxyphenyl lignin (R04007, EC 1.11.1.7). Catalysed by peroxiredoxin 6: prdx6 (131465723), 131470921.
Coniferyl alcohol <=> Guaiacyl lignin (R02596, EC 1.11.1.7). Catalysed by peroxiredoxin 6: prdx6, 131470921.
Sinapyl alcohol <=> Syringyl lignin (R03919, EC 1.11.1.7). Catalysed by peroxiredoxin 6: prdx6, 131470921.
cis-Aconitate <=> Itaconate. cis-Aconitate <=> Itaconate + CO2 (R02243, EC 4.1.1.6). Catalysed by aconitate decarboxylase: acod1 (131454179), irg1l (131472726).
Citrate <=> beta-Citryl-L-glutamate. ATP + Citrate + L-Glutamate <=> ADP + Orthophosphate + beta-Citryl-L-glutamate (R10677, EC 6.3.1.17). Catalysed by beta-citrylglutamate/N-acetylaspartylglutamate synthase: rimkla (131468340).
3-Phospho-D-glyceroyl phosphate <=> 2,3-Bisphospho-D-glycerate (R01662, EC 5.4.2.4). Catalysed by bisphosphoglycerate/phosphoglycerate mutase: bpgm.
2,3-Bisphospho-D-glycerate <=> 3-Phospho-D-glycerate. 2,3-Bisphospho-D-glycerate + Protein histidine <=> 3-Phospho-D-glycerate + Protein N(tau)-phospho-L-histidine (R01516, EC 5.4.2.11). Catalysed by bisphosphoglycerate/phosphoglycerate mutase: bpgm.
2,3-Bisphospho-D-glycerate <=> 2-Phospho-D-glycerate. 2,3-Bisphospho-D-glycerate + H2O <=> 2-Phospho-D-glycerate + Orthophosphate (R09532, EC 3.1.3.80). Catalysed by multiple inositol-polyphosphate phosphatase / 2,3-bisphosphoglycerate 3-phosphatase: minpp1b (131448917), minpp1a (131474530).
D-Ribulose 5-phosphate <=> D-Ribulose. ATP + D-Ribulose <=> ADP + D-Ribulose 5-phosphate (R01526, EC 2.7.1.47). Catalysed by D-ribulokinase: fggy (131468800).
GTP <=> GMP. GTP + H2O <=> GMP + Diphosphate (R00426, EC 3.6.1.9). Catalysed by ectonucleotide pyrophosphatase/phosphodiesterase family member 1/3: enpp1, 131446907.
GMP <=> GDP. GDP + H2O <=> GMP + Orthophosphate (R00328, EC 3.6.1.5, 3.6.1.6). Catalysed by apyrase: entpd1, entpd3; ectonucleoside triphosphate diphosphohydrolase 5/6: 131443884, 131444983, entpd6 (131473631); soluble calcium-activated nucleotidase 1: cant1b (131466790), cant1a (131475639); ectonucleoside triphosphate diphosphohydrolase 4: entpd4 (131464216).
GDP <=> GTP. GTP + H2O <=> GDP + Orthophosphate (R00335, EC 3.6.1.5). Catalysed by apyrase: entpd1, entpd3.
Guanosine 3'-diphosphate 5'-triphosphate <=> Guanosine 3',5'-bis(diphosphate). Guanosine 3'-diphosphate 5'-triphosphate + H2O <=> Guanosine 3',5'-bis(diphosphate) + Orthophosphate (R03409, EC 3.6.1.11). Catalysed by exopolyphosphatase: prune1 (131470804).
Guanosine 3',5'-bis(diphosphate) <=> GDP. Guanosine 3',5'-bis(diphosphate) + H2O <=> GDP + Diphosphate (R00336, EC 3.1.7.2). Catalysed by guanosine-3',5'-bis(diphosphate) 3'-pyrophosphohydrolase: hddc3 (131459537).
GDP <=> GTP. GTP + Pyruvate <=> GDP + Phosphoenolpyruvate (R00430, EC 2.7.1.40). Catalysed by pyruvate kinase: 131444914, pkma, pkmb, pklr.
GTP <=> 3',5'-Cyclic GMP. GTP <=> 3',5'-Cyclic GMP + Diphosphate (R00434, EC 4.6.1.1, 4.6.1.2). Catalysed by guanylate cyclase, other: 131471968, 131472569; adenylate cyclase 1: 131459397, 131465998; adenylate cyclase 2: adcy2b (131447789), adcy2a (131471592); adenylate cyclase 3: 131443874, adcy3a (131471188); adenylate cyclase 5: adcy5 (131444457); adenylate cyclase 6: 131468297, 131468568; adenylate cyclase 7: adcy7 (131459265); adenylate cyclase 8: si:dkey-206f10.1 (131443137), adcy8 (131458231); adenylate cyclase 9: adcy9a (131466866), 131475180; guanylate cyclase soluble subunit alpha: gucy1a2 (131463058), gucy1a1 (131467283); guanylate cyclase soluble subunit beta: gucy1b2 (131452058), gucy1b1 (131467284); heat-stable enterotoxin receptor: gucy2cb (131448190), gucy2ca (131475326); guanylate cyclase 2D/E: 131455825; guanylate cyclase 2F: gc2 (131456708), gucy2f (131462696); atrial natriuretic peptide receptor 1: npr1a (131447464), 131471653; atrial natriuretic peptide receptor 2: npr2 (131446527), 131456318, 131465854; guanylate cyclase 2G: gucy2g (131448138).
3',5'-Cyclic GMP <=> GMP. 3',5'-Cyclic GMP + H2O <=> GMP (R01234, EC 3.1.4.17, 3.1.4.35). Catalysed by rod cGMP-specific 3',5'-cyclic phosphodiesterase subunit alpha: pde6a (131472165); cGMP-inhibited 3',5'-cyclic phosphodiesterase B: pde3b (131459630); dual 3',5'-cyclic-AMP and -GMP phosphodiesterase 11: pde11a (131455415), pde11al (131470811); calcium/calmodulin-dependent 3',5'-cyclic nucleotide phosphodiesterase: pde1a (131455200), pde1ca (131457250), pde1cb (131457327), 131460253; rod cGMP-specific 3',5'-cyclic phosphodiesterase subunit beta: pde6b (131446227); cone cGMP-specific 3',5'-cyclic phosphodiesterase subunit alpha': pde6c (131448435), 131473587; retinal rod rhodopsin-sensitive cGMP 3',5'-cyclic phosphodiesterase subunit delta: pde6d (131466115); retinal rod rhodopsin-sensitive cGMP 3',5'-cyclic phosphodiesterase subunit gamma: pde6gb (131448590); high affinity cGMP-specific 3',5'-cyclic phosphodiesterase 9: pde9aa (131444334), 131454418, si:dkey-219c10.4 (131455330), pde9ac (131463201); cGMP-specific 3',5'-cyclic phosphodiesterase: pde5ab (131456138); cGMP-dependent 3',5'-cyclic phosphodiesterase: pde2a (131462359); cAMP and cAMP-inhibited cGMP 3',5'-cyclic phosphodiesterase 10: pde10a (131474140); cGMP-inhibited 3',5'-cyclic phosphodiesterase A: 131462898, pde3a (131470110).
Guanine <=> GMP. GMP + Diphosphate <=> Guanine + 5-Phospho-alpha-D-ribose 1-diphosphate (R01229, EC 2.4.2.8). Catalysed by hypoxanthine phosphoribosyltransferase: hprt1l (131470461), 131472753, hprt1 (131472785).
Xanthine <=> Xanthosine 5'-phosphate. Xanthosine 5'-phosphate + Diphosphate <=> Xanthine + 5-Phospho-alpha-D-ribose 1-diphosphate (R02142, EC 2.4.2.8). Catalysed by hypoxanthine phosphoribosyltransferase: hprt1l, 131472753, hprt1.
Xanthosine 5'-phosphate <=> Xanthosine. Xanthosine 5'-phosphate + H2O <=> Xanthosine + Orthophosphate (R02719, EC 3.1.3.5). Catalysed by 5'-nucleotidase: 131443665, 131444353, nt5c2l1, nt5c1aa, 131448203, nt5c2b, nt5c2a; 5'-nucleotidase: nt5e.
Xanthosine <=> Xanthine. Xanthosine + Orthophosphate <=> Xanthine + alpha-D-Ribose 1-phosphate (R02297, EC 2.4.2.1). Catalysed by purine-nucleoside phosphorylase: pnp5a, pnp4a, pnp6, pnp5b.
1,7-Dimethylxanthine <=> 5-Acetylamino-6-formylamino-3-methyluracil (R07940, EC 2.3.1.5). Catalysed by arylamine N-acetyltransferase: 131460081.
1,7-Dimethylxanthine <=> 1,7-Dimethyluric acid. 1,7-Dimethylxanthine + Oxygen + H2O <=> 1,7-Dimethyluric acid + Hydrogen peroxide (R07977, EC 1.17.3.2). Catalysed by xanthine dehydrogenase/oxidase: xdh.
dGTP <=> dGMP. dGTP + H2O <=> dGMP + Diphosphate (R01855, EC 3.6.1.-). Catalysed by XTP/dITP diphosphohydrolase: itpa (131465422).
Deoxyguanosine <=> dGMP. ATP + Deoxyguanosine <=> ADP + dGMP (R01967, EC 2.7.1.113). Catalysed by deoxycitidine/deoxyadenosine/deoxyguanosine kinase: dck (131445866), zgc:110540 (131458467); deoxyguanosine kinase: dguok (131463927).
Deoxyguanosine <=> dGMP. dGMP + H2O <=> Deoxyguanosine + Orthophosphate (R01968, EC 3.1.3.5, 3.1.3.89). Catalysed by 5'-nucleotidase: 131443665, 131444353, nt5c2l1, nt5c1aa, 131448203, nt5c2b, nt5c2a; 5'-deoxynucleotidase: hddc2 (131443180); 5'-nucleotidase: nt5e.
Deoxyguanosine <=> Guanine. Deoxyguanosine + Orthophosphate <=> Guanine + 2-Deoxy-D-ribose 1-phosphate (R01969, EC 2.4.2.1). Catalysed by purine-nucleoside phosphorylase: pnp5a, pnp4a, pnp6, pnp5b.
Dihydrofolate <=> Folate. Dihydrofolate + NAD+ <=> Folate + NADH + H+ (R02235, EC 1.5.1.3). Catalysed by dihydrofolate reductase: dhfr, zgc:153031.
Folate <=> Tetrahydrofolate. Tetrahydrofolate + 2 NAD+ <=> Folate + 2 NADH + 2 H+ (R00937, EC 1.5.1.3). Catalysed by dihydrofolate reductase: dhfr, zgc:153031.
Tetrahydrofolate <=> 10-Formyltetrahydrofolate. 10-Formyltetrahydrofolate + NADP+ + H2O <=> Tetrahydrofolate + CO2 + NADPH + H+ (R00941, EC 1.5.1.6). Catalysed by formyltetrahydrofolate dehydrogenase: aldh1l2 (131457171), aldh1l1 (131460633).
5,10-Methylenetetrahydrofolate <=> 5-Methyltetrahydrofolate. 5-Methyltetrahydrofolate + NADP+ <=> 5,10-Methylenetetrahydrofolate + NADPH + H+ (R01224, EC 1.5.1.53). Catalysed by methylenetetrahydrofolate reductase (NADPH): mthfr (131468122).
Tetrahydrofolate <=> Folinic acid. Folinic acid + L-Glutamate <=> Tetrahydrofolate + N-Formyl-L-glutamate (R03189, EC 2.1.2.5). Catalysed by glutamate formiminotransferase / formiminotetrahydrofolate cyclodeaminase: ftcd.
Folinic acid <=> 5,10-Methenyltetrahydrofolate. ATP + Folinic acid + H+ <=> ADP + Orthophosphate + 5,10-Methenyltetrahydrofolate (R02301, EC 6.3.3.2). Catalysed by 5-formyltetrahydrofolate cyclo-ligase: mthfs (131459723).
5,10-Methenyltetrahydrofolate <=> 5-Formiminotetrahydrofolate. 5-Formiminotetrahydrofolate + H+ <=> 5,10-Methenyltetrahydrofolate + Ammonia (R02302, EC 4.3.1.4). Catalysed by glutamate formiminotransferase / formiminotetrahydrofolate cyclodeaminase: ftcd.
Tetrahydrofolate <=> 10-Formyltetrahydrofolate. L-Methionyl-tRNA + 10-Formyltetrahydrofolate <=> Tetrahydrofolate + N-Formylmethionyl-tRNA (R03940, EC 2.1.2.9). Catalysed by methionyl-tRNA formyltransferase: mtfmt (131459436).
Tetrahydrofolate <=> 5,10-Methenyltetrahydrofolate. 5'-Phosphoribosylglycinamide + 5,10-Methenyltetrahydrofolate + H2O <=> 5'-Phosphoribosyl-N-formylglycinamide + Tetrahydrofolate (R04326, EC 2.1.2.2). Catalysed by phosphoribosylamine--glycine ligase / phosphoribosylglycinamide formyltransferase / phosphoribosylformylglycinamidine cyclo-ligase: gart.
Folate <=> Tetrahydrofolate. Tetrahydrofolate + 2 NADP+ <=> Folate + 2 NADPH + 2 H+ (R00940, EC 1.5.1.3). Catalysed by dihydrofolate reductase: dhfr, zgc:153031.
Dihydrofolate <=> Folate. Dihydrofolate + NADP+ <=> Folate + NADPH + H+ (R02236, EC 1.5.1.3). Catalysed by dihydrofolate reductase: dhfr, zgc:153031.
L-Methionine <=> 4-Methylthio-2-oxobutanoic acid. L-Methionine + H2O + Oxygen <=> 4-Methylthio-2-oxobutanoic acid + Ammonia + Hydrogen peroxide (R00648, EC 1.4.3.2). Catalysed by L-amino-acid oxidase: 131456808, il4i1.
Methanethiol <=> Hydrogen sulfide. Methanethiol + Oxygen + H2O <=> Hydrogen sulfide + Formaldehyde + Hydrogen peroxide (R01851, EC 1.8.3.4). Catalysed by methanethiol oxidase: selenbp1 (131471948).
Thiosulfate <=> Sulfite. Thiosulfate + Cyanide ion <=> Sulfite + Thiocyanate (R01931, EC 2.8.1.1). Catalysed by thiosulfate/3-mercaptopyruvate sulfurtransferase: 131466968, 131475445, 131475446.
ADP <=> AMP. ADP + H2O <=> AMP + Orthophosphate (R00122, EC 3.6.1.5). Catalysed by apyrase: entpd1, entpd3.
AMP <=> Adenosine. ATP + Adenosine <=> ADP + AMP (R00185, EC 2.7.1.20). Catalysed by adenosine kinase: 131448697, adka (131473943).
Adenosine <=> Adenine. Adenosine + Orthophosphate <=> Adenine + alpha-D-Ribose 1-phosphate (R01561, EC 2.4.2.1). Catalysed by purine-nucleoside phosphorylase: pnp5a, pnp4a, pnp6, pnp5b; purine-nucleoside/S-methyl-5'-thioadenosine phosphorylase / adenosine deaminase: lacc1.
AMP <=> Adenine. AMP + Diphosphate <=> Adenine + 5-Phospho-alpha-D-ribose 1-diphosphate (R00190, EC 2.4.2.7). Catalysed by adenine phosphoribosyltransferase: aprt (131474475).
P1,P4-Bis(5'-adenosyl)tetraphosphate <=> ATP. P1,P4-Bis(5'-adenosyl)tetraphosphate + H2O <=> ATP + AMP (R00184, EC 3.6.1.17). Catalysed by bis(5'-nucleosidyl)-tetraphosphatase: nudt2 (131461217).
ATP <=> AMP. ATP + H2O <=> AMP + Diphosphate (R00087, EC 3.6.1.9). Catalysed by ectonucleotide pyrophosphatase/phosphodiesterase family member 1/3: enpp1, 131446907.
ATP <=> 3',5'-Cyclic AMP. ATP <=> 3',5'-Cyclic AMP + Diphosphate (R00089, EC 4.6.1.1). Catalysed by adenylate cyclase 1: 131459397, 131465998; adenylate cyclase 2: adcy2b, adcy2a; adenylate cyclase 3: 131443874, adcy3a; adenylate cyclase 5: adcy5; adenylate cyclase 6: 131468297, 131468568; adenylate cyclase 7: adcy7; adenylate cyclase 8: si:dkey-206f10.1, adcy8; adenylate cyclase 9: adcy9a, 131475180.
3',5'-Cyclic AMP <=> AMP. 3',5'-Cyclic AMP + H2O <=> AMP (R00191, EC 3.1.4.17, 3.1.4.53). Catalysed by cAMP-specific phosphodiesterase 4: pde4ca (131456486), 131461161, pde4d (131463899), pde4ba (131465501), 131466117, 131467416, pde4a (131476041); cGMP-inhibited 3',5'-cyclic phosphodiesterase B: pde3b; dual 3',5'-cyclic-AMP and -GMP phosphodiesterase 11: pde11a, pde11al; calcium/calmodulin-dependent 3',5'-cyclic nucleotide phosphodiesterase: pde1a, pde1ca, pde1cb, 131460253; cGMP-dependent 3',5'-cyclic phosphodiesterase: pde2a; high affinity cAMP-specific 3',5'-cyclic phosphodiesterase 7: 131443880, pde7a (131463715); high affinity cAMP-specific and IBMX-insensitive 3',5'-cyclic phosphodiesterase 8: pde8b (131446315), pde8a (131459404); cAMP and cAMP-inhibited cGMP 3',5'-cyclic phosphodiesterase 10: pde10a; cGMP-inhibited 3',5'-cyclic phosphodiesterase A: 131462898, pde3a.
dATP <=> dADP. dATP + Pyruvate <=> dADP + Phosphoenolpyruvate (R01138, EC 2.7.1.40). Catalysed by pyruvate kinase: 131444914, pkma, pkmb, pklr.
dADP <=> dAMP. ATP + dAMP <=> ADP + dADP (R01547, EC 2.7.4.3). Catalysed by adenylate kinase: 131443330, ak7b, ak1, ak2, 131464241, ak4, ak5, 131470396; adenylate kinase: ak6; adenylate/nucleoside-diphosphate kinase: ak9.
dAMP <=> Deoxyadenosine. dAMP + H2O <=> Deoxyadenosine + Orthophosphate (R02088, EC 3.1.3.5, 3.1.3.89). Catalysed by 5'-nucleotidase: 131443665, 131444353, nt5c2l1, nt5c1aa, 131448203, nt5c2b, nt5c2a; 5'-deoxynucleotidase: hddc2; 5'-nucleotidase: nt5e.
Deoxyadenosine <=> Deoxyinosine. Deoxyadenosine + H2O <=> Deoxyinosine + Ammonia (R02556, EC 3.5.4.4). Catalysed by adenosine deaminase: ada; adenosine deaminase CECR1: ada2b, ada2a.
Deoxyadenosine <=> Adenine. Deoxyadenosine + Orthophosphate <=> Adenine + 2-Deoxy-D-ribose 1-phosphate (R02557, EC 2.4.2.1). Catalysed by purine-nucleoside phosphorylase: pnp5a, pnp4a, pnp6, pnp5b.
dAMP <=> Deoxyadenosine. ATP + Deoxyadenosine <=> ADP + dAMP (R02089, EC 2.7.1.76). Catalysed by deoxycitidine/deoxyadenosine/deoxyguanosine kinase: dck, zgc:110540.
Sulfite <=> Sulfate. Sulfite + Oxygen + H2O <=> Sulfate + Hydrogen peroxide (R00533, EC 1.8.3.1). Catalysed by sulfite oxidase: suox (131461341).
Hydrogen sulfide <=> S-Sulfanylglutathione. Hydrogen sulfide + Glutathione + Quinone <=> S-Sulfanylglutathione + Hydroquinone (R11929, EC 1.8.5.8). Catalysed by eukaryotic sulfide quinone oxidoreductase: sqor (131470324), 131470325.
S-Sulfanylglutathione <=> Sulfite. S-Sulfanylglutathione + Oxygen + H2O <=> Glutathione + Sulfite (R08678, EC 1.13.11.18). Catalysed by sulfur dioxygenase: ethe1 (131470784).
Cob(I)yrinate a,c diamide <=> Adenosyl cobyrinate a,c diamide. Cob(I)yrinate a,c diamide + ATP <=> Adenosyl cobyrinate a,c diamide + Triphosphate (R05220, EC 2.5.1.17). Catalysed by cob(I)alamin adenosyltransferase: mmab.
1-(5'-Phosphoribosyl)-5-amino-4-imidazolecarboxamide <=> 5-Amino-4-imidazolecarboxyamide. 1-(5'-Phosphoribosyl)-5-amino-4-imidazolecarboxamide + Diphosphate <=> 5-Amino-4-imidazolecarboxyamide + 5-Phospho-alpha-D-ribose 1-diphosphate (R04378, EC 2.4.2.7). Catalysed by adenine phosphoribosyltransferase: aprt.
Hypoxanthine <=> Deoxyinosine. Deoxyinosine + Orthophosphate <=> Hypoxanthine + 2-Deoxy-D-ribose 1-phosphate (R02748, EC 2.4.2.1). Catalysed by purine-nucleoside phosphorylase: pnp5a, pnp4a, pnp6, pnp5b.
IMP <=> Hypoxanthine. IMP + Diphosphate <=> Hypoxanthine + 5-Phospho-alpha-D-ribose 1-diphosphate (R01132, EC 2.4.2.8). Catalysed by hypoxanthine phosphoribosyltransferase: hprt1l, 131472753, hprt1.
IMP <=> GMP. IMP + Ammonia + NADP+ <=> GMP + NADPH + H+ (R01134, EC 1.7.1.7). Catalysed by GMP reductase: gmpr (131447413), gmpr2 (131456267).
Dimethylallyl diphosphate <=> tRNA containing 6-isopentenyladenosine. Dimethylallyl diphosphate + tRNA adenine <=> Diphosphate + tRNA containing 6-isopentenyladenosine (R01122, EC 2.5.1.75). Catalysed by tRNA dimethylallyltransferase: trit1 (131447684).
3-Methyl-2-oxobutanoic acid <=> [Dihydrolipoyllysine-residue (2-methylpropanoyl)transferase] S-(2-methylpropanoyl)dihydrolipoyllysine. 3-Methyl-2-oxobutanoic acid + Enzyme N6-(lipoyl)lysine <=> [Dihydrolipoyllysine-residue (2-methylpropanoyl)transferase] S-(2-methylpropanoyl)dihydrolipoyllysine + CO2 (R01701, EC 1.2.4.4). Catalysed by 2-oxoisovalerate dehydrogenase E1 component subunit alpha: bckdha; 2-oxoisovalerate dehydrogenase E1 component subunit beta: bckdhb.
2-Oxobutanoate <=> 2-(alpha-Hydroxypropyl)thiamine diphosphate. 2-Oxobutanoate + Thiamin diphosphate <=> 2-(alpha-Hydroxypropyl)thiamine diphosphate + CO2 (R10996, EC 1.2.4.4). Catalysed by 2-oxoisovalerate dehydrogenase E1 component subunit alpha: bckdha; 2-oxoisovalerate dehydrogenase E1 component subunit beta: bckdhb.
2-(alpha-Hydroxypropyl)thiamine diphosphate <=> Enzyme N6-(S-propyldihydrolipoyl)lysine. 2-(alpha-Hydroxypropyl)thiamine diphosphate + Enzyme N6-(lipoyl)lysine <=> Enzyme N6-(S-propyldihydrolipoyl)lysine + Thiamin diphosphate (R10997, EC 1.2.4.4). Catalysed by 2-oxoisovalerate dehydrogenase E1 component subunit alpha: bckdha; 2-oxoisovalerate dehydrogenase E1 component subunit beta: bckdhb.
(S)-3-Methyl-2-oxopentanoic acid <=> [Dihydrolipoyllysine-residue (2-methylpropanoyl)transferase] S-(2-methylbutanoyl)dihydrolipoyllysine. (S)-3-Methyl-2-oxopentanoic acid + Enzyme N6-(lipoyl)lysine <=> [Dihydrolipoyllysine-residue (2-methylpropanoyl)transferase] S-(2-methylbutanoyl)dihydrolipoyllysine + CO2 (R04225, EC 1.2.4.4). Catalysed by 2-oxoisovalerate dehydrogenase E1 component subunit alpha: bckdha; 2-oxoisovalerate dehydrogenase E1 component subunit beta: bckdhb.
(S)-2-Methylbutanoyl-CoA <=> [Dihydrolipoyllysine-residue (2-methylpropanoyl)transferase] S-(2-methylbutanoyl)dihydrolipoyllysine. (S)-2-Methylbutanoyl-CoA + Enzyme N6-(dihydrolipoyl)lysine <=> CoA + [Dihydrolipoyllysine-residue (2-methylpropanoyl)transferase] S-(2-methylbutanoyl)dihydrolipoyllysine (R03174, EC 2.3.1.168). Catalysed by 2-oxoisovalerate dehydrogenase E2 component (dihydrolipoyl transacylase): dbt.
alpha-D-Glucose <=> D-Fructose (R00878, EC 5.3.1.5). Catalysed by xylose isomerase: 131471500.
D-Fructose <=> D-Fructose 6-phosphate. ATP + D-Fructose <=> ADP + D-Fructose 6-phosphate (R00760, EC 2.7.1.1). Catalysed by hexokinase: 131449241, 131460085, 131460086, hk2, 131466929.
D-Fructose <=> D-Fructose 1-phosphate. ATP + D-Fructose <=> ADP + D-Fructose 1-phosphate (R00866, EC 2.7.1.3). Catalysed by ketohexokinase: khk (131461481).
D-Fructose 1-phosphate <=> Glycerone phosphate. D-Fructose 1-phosphate <=> Glycerone phosphate + D-Glyceraldehyde (R02568, EC 4.1.2.13). Catalysed by fructose-bisphosphate aldolase, class I: aldoab, aldocb, aldoca, aldob, 131476023.
alpha-D-Glucose <=> beta-D-Glucose (R01602, EC 5.1.3.3). Catalysed by aldose 1-epimerase: galm.
beta-D-Glucose <=> beta-D-Glucose 6-phosphate. ATP + beta-D-Glucose <=> ADP + beta-D-Glucose 6-phosphate (R01600, EC 2.7.1.1, 2.7.1.2). Catalysed by hexokinase: 131449241, 131460085, 131460086, hk2, 131466929; glucokinase: gck.
beta-D-Glucose <=> beta-D-Glucose 6-phosphate. beta-D-Glucose + ADP <=> beta-D-Glucose 6-phosphate + AMP (R09086, EC 2.7.1.147). Catalysed by ADP-dependent glucokinase: adpgk2, adpgk.
alpha-D-Glucose <=> Dextrin. Dextrin + H2O <=> D-Glucose + Dextrin (R01791, EC 3.2.1.3). Catalysed by maltase-glucoamylase: si (131462638).
alpha-D-Glucose 6-phosphate <=> alpha-D-Glucose. alpha-D-Glucose 6-phosphate + H2O <=> alpha-D-Glucose + Orthophosphate (R01788, EC 3.1.3.9). Catalysed by glucose-6-phosphatase: g6pc1a.2 (131448187), g6pc1a.1 (131448188), g6pc3 (131448691).
(Man)1 (Ser/Thr)1 <=> (GlcNAc)1 (Man)1 (Ser/Thr)1. UDP-N-acetyl-D-glucosamine + G13027 <=> UDP + G13026 (R07619, EC 2.4.1.-). Catalysed by beta-1,2-N-acetylglucosaminyltransferase: pomgnt1 (131465265).
(GlcNAc)1 (Man)1 (Ser/Thr)1 <=> (GlcNAc)2 (Man)1 (Ser/Thr)1. UDP-N-acetyl-D-glucosamine + G13026 <=> UDP + G13028 (R07621, EC 2.4.1.-). Catalysed by mannosyl alpha-1,6-glycoprotein beta-1,6-N-acetyl-glucosaminyltransferase, isozyme B: mgat5b.
CTP <=> CMP. CTP + H2O <=> CMP + Diphosphate (R00515, EC 3.6.1.9, 3.6.1.-). Catalysed by ectonucleotide pyrophosphatase/phosphodiesterase family member 1/3: enpp1, 131446907; putative bifunctional nucleoside triphosphate pyrophosphatase / methyltransferase: asmtl (131455611).
CMP <=> Cytidine. CMP + H2O <=> Cytidine + Orthophosphate (R00511, EC 3.1.3.5, 3.1.3.91). Catalysed by 5'-nucleotidase: 131443665, 131444353, nt5c2l1, nt5c1aa, 131448203, nt5c2b, nt5c2a; 5'-nucleotidase: nt5e; 7-methylguanosine nucleotidase: 131448699, nt5c3a (131471666), 131474870.
Cytidine <=> Uridine. Cytidine + H2O <=> Uridine + Ammonia (R01878, EC 3.5.4.5). Catalysed by cytidine deaminase: zgc:103586 (131457236), cdab (131460651).
Malonate <=> Malonyl-CoA. ATP + Malonate + CoA <=> AMP + Diphosphate + Malonyl-CoA (R12300, EC 6.2.1.76, 6.2.1.-). Catalysed by malonyl-CoA/methylmalonyl-CoA synthetase: acsf3.
Uracil <=> Pseudouridine 5'-phosphate. Uracil + D-Ribose 5-phosphate <=> Pseudouridine 5'-phosphate + H2O (R01055, EC 4.2.1.70). Catalysed by pseudouridylate synthase / pseudouridine kinase: zgc:136858 (131469871).
CMP <=> Cytidine. ATP + Cytidine <=> ADP + CMP (R00513, EC 2.7.1.48). Catalysed by uridine kinase: si:ch211-243j20.2 (131443901), uck1 (131446012), uck2b (131458535), uck2a (131465345), uckl1b (131468475), uckl1a (131469004).
CMP <=> Cytidine. UTP + Cytidine <=> UDP + CMP (R00516). Catalysed by uridine kinase: si:ch211-243j20.2, uck1, uck2b, uck2a, uckl1b, uckl1a.
CMP <=> Cytidine. GTP + Cytidine <=> GDP + CMP (R00517, EC 2.7.1.48). Catalysed by uridine kinase: si:ch211-243j20.2, uck1, uck2b, uck2a, uckl1b, uckl1a.
CMP <=> Cytidine. dATP + Cytidine <=> dADP + CMP (R01548). Catalysed by uridine kinase: si:ch211-243j20.2, uck1, uck2b, uck2a, uckl1b, uckl1a.
CMP <=> Cytidine. dGTP + Cytidine <=> dGDP + CMP (R02091). Catalysed by uridine kinase: si:ch211-243j20.2, uck1, uck2b, uck2a, uckl1b, uckl1a.
CMP <=> Cytidine. dCTP + Cytidine <=> dCDP + CMP (R02371). Catalysed by uridine kinase: si:ch211-243j20.2, uck1, uck2b, uck2a, uckl1b, uckl1a.
CMP <=> Cytidine. dUTP + Cytidine <=> dUDP + CMP (R02372). Catalysed by uridine kinase: si:ch211-243j20.2, uck1, uck2b, uck2a, uckl1b, uckl1a.
CTP <=> CDP. CTP + H2O <=> CDP + Orthophosphate (R00569, EC 3.6.1.5). Catalysed by apyrase: entpd1, entpd3.
CDP <=> CMP. ATP + CMP <=> ADP + CDP (R00512, EC 2.7.4.14). Catalysed by UMP-CMP kinase: cmpk1.
CDP <=> CMP. CDP + H2O <=> CMP + Orthophosphate (R00514, EC 3.6.1.5). Catalysed by apyrase: entpd1, entpd3.
dCTP <=> dCMP. dCTP + H2O <=> dCMP + Diphosphate (R01668, EC 3.6.1.12). Catalysed by dCTP diphosphatase: dctpp1 (131467326).
UTP <=> UDP. UTP + H2O <=> UDP + Orthophosphate (R00159, EC 3.6.1.5). Catalysed by apyrase: entpd1, entpd3.
dUDP <=> dUMP. ATP + dUMP <=> ADP + dUDP (R02098, EC 2.7.4.9). Catalysed by dTMP kinase: dtymk.
dUMP <=> dCMP. dCMP + H2O <=> dUMP + Ammonia (R01663, EC 3.5.4.12). Catalysed by dCMP deaminase: 131467100, 131467109.
L-Lysine + Biotin <=> Biocytin. Biocytin + H2O <=> Biotin + L-Lysine (R01077, EC 3.5.1.12). Catalysed by biotinidase: btd (131446917).
D-Proline <=> 1-Pyrroline-2-carboxylate. D-Proline + Oxygen <=> 1-Pyrroline-2-carboxylate + Hydrogen peroxide (R02894, EC 1.4.3.3). Catalysed by D-amino-acid oxidase: 131463659.
Cadaverine <=> 5-Aminopentanal. Cadaverine + H2O + Oxygen <=> 5-Aminopentanal + Ammonia + Hydrogen peroxide (R06740, EC 1.4.3.21). Catalysed by primary-amine oxidase: 131475816, 131476040.
